Cardiolipin Biosynthesis CL(14:0/i-17:0/i-17:0/i-18:0) (SMP0203917)

Organism: Homo sapiens
Category: Metabolite Pathway / Metabolic

Summary
Cardiolipin (CL) is an important component of the inner mitochondrial membrane where it constitutes about 20% of the total lipid composition. It is essential for the optimal function of numerous enzymes that are involved in mitochondrial energy metabolism (Wikipedia). Cardiolipin biosynthesis occurs mainly in the mitochondria, but there also exists an alternative synthesis route for CDP-diacylglycerol that takes place in the endoplasmic reticulum. This second route may supplement this pathway. All membrane-localized enzymes are coloured dark green in the image. First, dihydroxyacetone phosphate (or glycerone phosphate) from glycolysis is used by the cytosolic enzyme glycerol-3-phosphate dehydrogenase [NAD(+)] to synthesize sn-glycerol 3-phosphate. Second, the mitochondrial outer membrane enzyme glycerol-3-phosphate acyltransferase esterifies an acyl-group to the sn-1 position of sn-glycerol 3-phosphate to form 1-acyl-sn-glycerol 3-phosphate (lysophosphatidic acid or LPA). Third, the enzyme 1-acyl-sn-glycerol-3-phosphate acyltransferase converts LPA into phosphatidic acid (PA or 1,2-diacyl-sn-glycerol 3-phosphate) by esterifying an acyl-group to the sn-2 position of the glycerol backbone. PA is then transferred to the inner mitochondrial membrane to continue cardiolipin synthesis. Fourth, magnesium-dependent phosphatidate cytidylyltransferase catalyzes the conversion of PA into CDP-diacylglycerol. Fifth, CDP-diacylglycerol--glycerol-3-phosphate 3-phosphatidyltransferase synthesizes phosphatidylglycerophosphate (PGP). Sixth, phosphatidylglycerophosphatase and protein-tyrosine phosphatase dephosphorylates PGP to form phosphatidylglycerol (PG). Last, cardiolipin synthase catalyzes the synthesis of cardiolipin by transferring a phosphatidyl group from a second CDP-diacylglycerol to PG. It requires a divalent metal cation cofactor.

Proteins
Glycerol-3-phosphate dehydrogenase [NAD(+)], cytoplasmic (GPD1, P21695); 1-Acyl-sn-glycerol-3-phosphate acyltransferase epsilon (AGPAT5, Q9NUQ2); Phosphatidate cytidylyltransferase 2 (CDS2, O95674); CDP-diacylglycerol--glycerol-3-phosphate 3-phosphatidyltransferase, mitochondrial (PGS1, Q32NB8); Phosphatidylglycerophosphatase and protein-tyrosine phosphatase 1 (PTPMT1, Q8WUK0); Cardiolipin synthase (CRLS1, Q9UJA2); Glycerol-3-phosphate acyltransferase

Genes in the diagram
GPAM

Metabolites
CDP-DG(i-17:0/i-18:0); Coenzyme A; Cytidine monophosphate; Cytidine triphosphate; Dihydroxyacetone phosphate; Glycerol 3-phosphate; Hydrogen Ion; Isoheptadecanoyl-CoA; LysoPA(14:0/0:0); NAD; NADH; PA(14:0/i-17:0); PG(16:0/16:0); Phosphate; Pyrophosphate; Tetradecanoyl-CoA ; Water

Reactions among these elements
1. Dihydroxyacetone phosphate + NADH => Glycerol 3-phosphate + NAD; catalyst: Glycerol-3-phosphate dehydrogenase [NAD(+)], cytoplasmic (GPD1)
2. Tetradecanoyl-CoA  + Glycerol 3-phosphate => Coenzyme A + LysoPA(14:0/0:0); catalyst: Glycerol-3-phosphate acyltransferase (GPAM), glycerol-3-phosphate acyltransferase

References
PMID 16678169, PMID 21173190, PMID 22409430, PMID 16460752, PMID 24549054, PMID 7772607, PMID 14702039, PMID 17974005